iSSON_1240 (pascalaldo/bigg_models_data), a genome-scale metabolic model of an organism or community that the file does not name: subsystems with one or two reactions

Alternate Carbon metabolism
- 2,4-Dihydroxyhept-2-enedioate -> Succinic semialdehyde + Pyruvate in the cytosol. 2,4-dihydroxyhept-2-ene-1,7-dioic acid aldolase (EC 4.1.2, 4.1.2.52), encoded by SSON_4494 and SSON_2306.

Histidine metabolism
- H2O + Urocanate -> 4-Imidazolone-5-propanoate in the cytosol. urocanate hydratase, no gene assigned. Closed in the default model.

Transport Outer Membrane
- H+ [periplasm] + Salmochelin-S4-Fe-III [extracellular space] -> Salmochelin-S4-Fe-III [periplasm] + H+ [cytosol]. Salmochelin S4 Fe III transport via ton system extracellular, encoded by (SSON_0534 or SSON_2211) and (SSON_1914 and SSON_3148 and SSON_3149).

1 2 Propanediol Catabolism
- NAD+ + Propanal + CoA <-> Propanoyl-CoA + H+ + NADH in the cytosol. CoA dependent Propanal dehydrogenase (EC 1.2.1.87), encoded by SSON_2071.
- Propanal + NADH + H+ <-> NAD+ + 1-Propanol in the cytosol. alcohol dehydrogenase Propanal (EC 1.1.1.1, 1.1.1.2, 1.1.1.202), encoded by SSON_2072.

Translation
- alpha-D-Ribose 5-phosphate + Uracil + 2 H+ -> Pseudouridine 5-phosphate + H2O in the cytosol. Pseudouridylate synthase, encoded by SSON_2720.

Tyrosine metabolism
- 2-Oxohept-3-ene-1,7-dioate + H2O -> 2,4-Dihydroxyhept-2-enedioate in the cytosol. 2-oxo-hept-3-ene-1,7-dioate hydratase (EC 4.2.1.-), encoded by SSON_4495.

Tryptophan metabolism
- L-Tryptophan + 2-Oxoglutarate <-> Indolepyruvate + L-Glutamate in the cytosol. tryptophan transaminase (EC 2.6.1.27), encoded by SSON_4234.

Benzoate degradation
- CoA + 3-Oxoadipyl-CoA -> Succinyl-CoA + Acetyl-CoA in the cytosol. 3-oxoadipyl-CoA thiolase (EC 2.3.1.16, 2.3.1.174), encoded by SSON_3004.

Glycerolipid Metabolism
- Glycerol -> H2O + 3-Hydroxypropanal in the cytosol. Glycerol dehydratase (EC 4.2.1.30), encoded by SSON_2061 and SSON_2060 and SSON_2062.

purine metabolism
- ATP + dAMP <-> dADP + ADP in the cytosol. adenylate kinase, encoded by SSON_0461.

Alternate Carbon source
- Raffinose + H2O -> Melibiose + D-Fructose in the periplasm. raffinose hydrolase (EC 3.2.1.26), encoded by SSON_2454.

Lipopolysaccharide Biosynthesis Recycling
- periplasmic lipid A binding protein + 1' Phosphoethanolamin lipidIVa -> 1' Phosphoethanolamin lipidIVa in the periplasm. phosphoethanolamine lipid IVa transport via vector periplasm to extracellular, encoded by (SSON_3349 and SSON_4446 and SSON_4447) or (SSON_3349 and SSON_4446 and SSON_4447 and SSON_3347).
- 1' Phosphoethanolamin lipidIVa [periplasm] -> 1' Phosphoethanolamin lipidIVa [extracellular space] + periplasmic lipid A binding protein [periplasm]. phosphoethanolamine lipid IVa transport via vector periplasm to extracellular, encoded by SSON_0062 and SSON_0595.